One subsystem of AGORA2 Bacillus cereus NVH0597 99, a genome-scale metabolic model of Bacillus cereus NVH0597 99, version 2.01: 3 reactions and 2 genes.

1. alpha,beta-Dihydroxyethyl-TPP:formaldehyde glycolaldehydetransferase
   alpha,beta-Dihydroxyethyl-ThDP + formaldehyde <-> glycerone + proton + Thiamine diphosphate  (cytosol)
   Genes: WP_000366447.1

2. D-Xylulose-5-phosphate:formaldehyde glycolaldehydetransferase
   formaldehyde + D-xylulose 5-phosphate(2-) <-> glycerone + Glyceraldehyde 3-phosphate  (cytosol)
   Genes: WP_000366447.1

3. S-(hydroxymethyl)glutathione:NADP+ oxidoreductase, EC 1.1.1.284
   S-(hydroxymethyl)glutathione(1-) + Nicotinamide adenine dinucleotide phosphate <-> S-formylglutathionate(1-) + proton + Nicotinamide adenine dinucleotide phosphate - reduced  (cytosol)
   Genes: WP_000649079.1
   MetaNetX MNXR8605

Subsystem: Methane metabolism